# Cardiolipin Biosynthesis CL(20:5(5Z,8Z,11Z,14Z,17Z)/18:1(9Z)/18:4(6Z,9Z,12Z,15Z)/20:2(11Z,14Z)) (SMP0321485)

Organism: Mus musculus
Category: Metabolite Pathway / Metabolic

## Description
Cardiolipin (CL) is an important component of the inner mitochondrial membrane where it constitutes about 20% of the total lipid composition. It is essential for the optimal function of numerous enzymes that are involved in mitochondrial energy metabolism (Wikipedia). Cardiolipin biosynthesis occurs mainly in the mitochondria, but there also exists an alternative synthesis route for CDP-diacylglycerol that takes place in the endoplasmic reticulum. This second route may supplement this pathway. All membrane-localized enzymes are coloured dark green in the image. First, dihydroxyacetone phosphate (or glycerone phosphate) from glycolysis is used by the cytosolic enzyme glycerol-3-phosphate dehydrogenase [NAD(+)] to synthesize sn-glycerol 3-phosphate. Second, the mitochondrial outer membrane enzyme glycerol-3-phosphate acyltransferase esterifies an acyl-group to the sn-1 position of sn-glycerol 3-phosphate to form 1-acyl-sn-glycerol 3-phosphate (lysophosphatidic acid or LPA). Third, the enzyme 1-acyl-sn-glycerol-3-phosphate acyltransferase converts LPA into phosphatidic acid (PA or 1,2-diacyl-sn-glycerol 3-phosphate) by esterifying an acyl-group to the sn-2 position of the glycerol backbone. PA is then transferred to the inner mitochondrial membrane to continue cardiolipin synthesis. Fourth, magnesium-dependent phosphatidate cytidylyltransferase catalyzes the conversion of PA into CDP-diacylglycerol. Fifth, CDP-diacylglycerol--glycerol-3-phosphate 3-phosphatidyltransferase synthesizes phosphatidylglycerophosphate (PGP). Sixth, phosphatidylglycerophosphatase and protein-tyrosine phosphatase dephosphorylates PGP to form phosphatidylglycerol (PG). Last, cardiolipin synthase catalyzes the synthesis of cardiolipin by transferring a phosphatidyl group from a second CDP-diacylglycerol to PG. It requires a divalent metal cation cofactor.

## References
PMID 3027100, PMID 3755721, PMID 3015943, PMID 1721057, PMID 16682971, PMID 16141072